Fructose and mannose metabolism in Desulfovibrio desulfuricans subsp desulfuricans str ATCC 27774
Subsystem of AGORA2 Desulfovibrio desulfuricans subsp desulfuricans str ATCC 27774, a genome-scale metabolic model of Desulfovibrio desulfuricans subsp desulfuricans str ATCC 27774, version 2.01. It holds 10 reactions and 15 genes.

1. ATP:erythritol 4-phosphotransferase (ETLPT)
   ATP + Erythritol <-> ADP + D-Erythritol 4-phosphate  (cytosol)
   Genes: DDES_RS07080 or WP_012624973.1

2. D-Fructose 1-Phosphate D-Glyceraldehyde-3-Phosphate-Lyase (FBA2), EC 4.1.2.13
   D-Fructose 1-phosphate <-> Dihydroxyacetone phosphate + D-Glyceraldehyde  (cytosol)
   Genes: DDES_RS00715

3. Triokinase (TRIOK), EC 2.7.1.28
   ATP + D-Glyceraldehyde -> ADP + Glyceraldehyde 3-phosphate + H+  (cytosol)
   Genes: DDES_RS09780 or WP_012625480.1

4. Mannose-1-Phosphate Guanylyltransferase (GDP) (MAN1PT2), EC 2.7.7.22
   GDP + H+ + D-Mannose 1-phosphate -> GDP-alpha-D-mannose(2-) + phosphate  (cytosol)
   Genes: DDES_RS02165 or DDES_RS02165

5. GDP-D-Mannose Dehydratase (GMAND), EC 4.2.1.47
   GDP-alpha-D-mannose(2-) -> GDP-4-dehydro-6-deoxy-alpha-D-mannose(2-) + H2O  (cytosol)
   Genes: WP_012624054.1 or DDES_RS02160

6. GDP-L-Fucose Synthase (GFUCS), EC 1.1.1.271
   GDP-4-dehydro-6-deoxy-alpha-D-mannose(2-) + H+ + NADPH -> GDP-L-fucose(2-) + NADP+  (cytosol)
   Genes: DDES_RS02155

7. Phosphomannomutase (PMANM), EC 5.4.2.8
   D-Mannose 1-phosphate <-> D-Mannose 6-phosphate  (cytosol)
   Genes: WP_012624056.1 or DDES_RS02170

8. Mannose-6-Phosphate Isomerase (MAN6PI), EC 5.3.1.8
   D-Mannose 6-phosphate <-> D-Fructose 6-phosphate  (cytosol)
   Genes: DDES_RS02165

9. salicylaldehyde:NAD+ oxidoreductase (SCALDOR)
   H2O + NAD+ + Salicylaldehyde <-> 2 H+ + NADH + Salicylic acid, o-Hydroxybenzoic acid  (cytosol)
   Genes: DDES_RS11935 or WP_015939275.1

10. xylose isomerase (XYLI2), EC 5.3.1.5
   D-glucose <-> D-Fructose  (cytosol)
   Genes: DDES_RS04475 or WP_012624483.1

Genes: DDES_RS07080, WP_012624973.1, DDES_RS00715, DDES_RS02155, WP_012624054.1, DDES_RS02160, DDES_RS02165, WP_012624056.1, DDES_RS02170, DDES_RS11935, WP_015939275.1, DDES_RS09780, WP_012625480.1, DDES_RS04475, WP_012624483.1